Reactions with no subsystem in Persephonella marina EX-H1 (part 1 of 2)
Subsystem of KBase model GCF_000021565.1, a genome-scale metabolic model of Persephonella marina EX-H1. It holds 183 reactions and 160 genes.

1. FACOAL160(ISO) (rxn05250_c0), EC 6.2.1.3
   ATP + CoA + fa6 → PPi + AMP + fa6coa  (cytosol)
   Genes: PERMA_RS09560 and PERMA_RS05795

2. isohexadecanoyl-1-acylglycerol-3-phosphate O-acyltransferase (rxn10219_c0), EC 2.3.1.51
   fa6coa + 1-isohexadecanoyl-sn-glycerol 3-phosphate → CoA + H+ + 1,2-diisohexadecanoyl-sn-glycerol 3-phosphate  (cytosol)
   Genes: PERMA_RS00400

3. isohexadecanoyl-phosphatidate cytidylyltransferase (rxn10225_c0), EC 2.7.7.41
   CTP + 1,2-diisohexadecanoyl-sn-glycerol 3-phosphate ⇌ PPi + H+ + CDP-1,2-diisohexadecanoylglycerol  (cytosol)
   Genes: PERMA_RS01875

4. isohexadecanoyl-CDPdiacylglycerol:sn-glycerol-3-phosphate 3-phosphatidyltransferase (rxn10264_c0), EC 2.7.8.5
   Glycerol-3-phosphate + CDP-1,2-diisohexadecanoylglycerol ⇌ CMP + Diisohexadecanoylphosphatidylglycerophosphate  (cytosol)
   Genes: PERMA_RS03070 and PERMA_RS00765 and PERMA_RS02505 and PERMA_RS09585

5. isohexadecanoyl-Phosphatidylglycerophosphate phosphohydrolase (rxn10270_c0), EC 3.1.3.27
   H2O + Diisohexadecanoylphosphatidylglycerophosphate → Phosphate + H+ + Diisohexadecanoylphosphatidylglycerol  (cytosol)
   Genes: PERMA_RS00720

6. isohexadecanoyl-glycerol-3-phosphate O-acyltransferase (rxn10210_c0), EC 2.3.1.15
   Glycerol-3-phosphate + fa6coa → CoA + 1-isohexadecanoyl-sn-glycerol 3-phosphate  (cytosol)
   Genes: PERMA_RS03800 and PERMA_RS03065

7. 14-methyl-pentadecanoyl-ACP:[acyl-carrier-protein] transferase (rxn05456_c0), EC 2.3.1.0
   CoA + 2 H+ + 14-methyl-pentadecanoyl-ACP ⇌ fa6coa + ACP  (cytosol)
   Genes: PERMA_RS03230

8. [Acyl-carrier-protein] acetyltransferase (rxn05457_c0)
   CoA + Myristoyl-ACP ⇌ Myristoyl-CoA + ACP  (cytosol)
   Genes: PERMA_RS03230

9. myristoyl-glycerol-3-phosphate O-acyltransferase (rxn10203_c0), EC 2.3.1.15
   Glycerol-3-phosphate + Myristoyl-CoA → CoA + 1-tetradecanoyl-sn-glycerol 3-phosphate  (cytosol)
   Genes: PERMA_RS03800 and PERMA_RS03065

10. myristoyl-1-acylglycerol-3-phosphate O-acyltransferase (rxn10212_c0), EC 2.3.1.51
   H+ + Myristoyl-CoA + 1-tetradecanoyl-sn-glycerol 3-phosphate → CoA + 1,2-ditetradecanoyl-sn-glycerol 3-phosphate  (cytosol)
   Genes: PERMA_RS00400

11. stearyl-ACP:[acyl-carrier-protein] transferase (rxn05459_c0), EC 2.3.1.3
   CoA + H+ + Octodecanoyl-ACP ⇌ strcoa + ACP  (cytosol)
   Genes: PERMA_RS03230

12. stearoyl-1-acylglycerol-3-phosphate O-acyltransferase (rxn10213_c0), EC 2.3.1.51
   H+ + strcoa + 1-octadecanoyl-sn-glycerol 3-phosphate → CoA + 1,2-dioctadecanoyl-sn-glycerol 3-phosphate  (cytosol)
   Genes: PERMA_RS00400

13. 13-methyl-tetra-decanoyl-ACP:[acyl-carrier-protein] transferase (rxn05453_c0), EC 2.3.1.0
   CoA + 2 H+ + 13-methyl-tetra-decanoyl-ACP ⇌ fa3coa + ACP  (cytosol)
   Genes: PERMA_RS03230

14. isopentadecanoyl-glycerol-3-phosphate O-acyltransferase (rxn10208_c0), EC 2.3.1.15
   Glycerol-3-phosphate + fa3coa → CoA + 1-isopentadecanoyl-sn-glycerol 3-phosphate  (cytosol)
   Genes: PERMA_RS03800 and PERMA_RS03065

15. isopentadecanoyl-1-acylglycerol-3-phosphate O-acyltransferase (rxn10217_c0), EC 2.3.1.51
   fa3coa + 1-isopentadecanoyl-sn-glycerol 3-phosphate → CoA + H+ + 1,2-diisopentadecanoyl-sn-glycerol 3-phosphate  (cytosol)
   Genes: PERMA_RS00400

16. isopentadecanoyl-phosphatidate cytidylyltransferase (rxn10223_c0), EC 2.7.7.41
   CTP + 1,2-diisopentadecanoyl-sn-glycerol 3-phosphate ⇌ PPi + H+ + CDP-1,2-diisopentadecanoylglycerol  (cytosol)
   Genes: PERMA_RS01875

17. isopentadecanoyl-CDPdiacylglycerol:sn-glycerol-3-phosphate 3-phosphatidyltransferase (rxn10262_c0), EC 2.7.8.5
   Glycerol-3-phosphate + CDP-1,2-diisopentadecanoylglycerol ⇌ CMP + Diisopentadecanoylphosphatidylglycerophosphate  (cytosol)
   Genes: PERMA_RS03070 and PERMA_RS00765 and PERMA_RS02505 and PERMA_RS09585

18. isopentadecanoyl-Phosphatidylglycerophosphate phosphohydrolase (rxn10268_c0), EC 3.1.3.27
   H2O + Diisopentadecanoylphosphatidylglycerophosphate → Phosphate + H+ + Diisopentadecanoylphosphatidylglycerol  (cytosol)
   Genes: PERMA_RS00720

19. 2-methylbutanoyl-CoA:[acyl-carrier-protein] transferase (rxn05358_c0), EC 2.3.1.0
   2-Methylbutyryl-CoA + ACP ⇌ CoA + H+ + 2-methylbutyryl-ACP  (cytosol)
   Genes: PERMA_RS03230

20. 4-methyl-3-oxo-hexanoyl-ACP:malonyl-[acyl-carrier-protein] C-acyltransferase (decarboxylating) (rxn05359_c0), EC 2.3.1.0
   Malonyl-acyl-carrierprotein- + 2-methylbutyryl-ACP → CO2 + ACP + 4-methyl-3-oxo-hexanoyl-ACP  (cytosol)
   Genes: PERMA_RS02550 and PERMA_RS03795

21. 2-methylpropionyl-CoA:[acyl-carrier-protein] transferase (rxn05408_c0), EC 2.3.1.0
   Isobutyryl-CoA + ACP ⇌ CoA + H+ + isobutyryl-ACP  (cytosol)
   Genes: PERMA_RS03230

22. 2-methylpropionyl-ACP:malonyl-[acyl-carrier-protein] C-acyltransferase (decarboxylating) (rxn05409_c0), EC 2.3.1.0
   Malonyl-acyl-carrierprotein- + isobutyryl-ACP → CO2 + ACP + 4-methyl-3-oxo-pentanoyl-ACP  (cytosol)
   Genes: PERMA_RS02550 and PERMA_RS03795

23. 14-methyl-hexa-decanoyl-ACP:[acyl-carrier-protein] transferase (rxn05452_c0), EC 2.3.1.0
   CoA + 2 H+ + 14-methyl-hexa-decanoyl-ACP ⇌ fa12coa + ACP  (cytosol)
   Genes: PERMA_RS03230

24. anteisoheptadecanoyl-1-acylglycerol-3-phosphate O-acyltransferase (rxn10215_c0), EC 2.3.1.51
   fa12coa + 1-anteisoheptadecanoyl-sn-glycerol 3-phosphate → CoA + H+ + 1,2-dianteisoheptadecanoyl-sn-glycerol 3-phosphate  (cytosol)
   Genes: PERMA_RS00400

25. anteisoheptadecanoyl-phosphatidate cytidylyltransferase (rxn10221_c0), EC 2.7.7.41
   CTP + 1,2-dianteisoheptadecanoyl-sn-glycerol 3-phosphate ⇌ PPi + H+ + CDP-1,2-dianteisoheptadecanoylglycerol  (cytosol)
   Genes: PERMA_RS01875

26. anteisoheptadecanoyl-CDPdiacylglycerol:sn-glycerol-3-phosphate 3-phosphatidyltransferase (rxn10260_c0), EC 2.7.8.5
   Glycerol-3-phosphate + CDP-1,2-dianteisoheptadecanoylglycerol ⇌ CMP + Dianteisoheptadecanoylphosphatidylglycerophosphate  (cytosol)
   Genes: PERMA_RS03070 and PERMA_RS00765 and PERMA_RS02505 and PERMA_RS09585

27. anteisoheptadecanoyl-Phosphatidylglycerophosphate phosphohydrolase (rxn10266_c0), EC 3.1.3.27
   H2O + Dianteisoheptadecanoylphosphatidylglycerophosphate → Phosphate + H+ + Dianteisoheptadecanoylphosphatidylglycerol  (cytosol)
   Genes: PERMA_RS00720

28. anteisoheptadecanoyl-cardiolipin synthase (rxn10338_c0)
   2 Dianteisoheptadecanoylphosphatidylglycerol → Glycerol + Anteisoheptadecanoylcardiolipin (B. subtilis)  (cytosol)

29. GramNegativeBiomass auto biomass (bio1_biomass)
   35.5403 H2O + 40.1102 ATP + 0.00309647 NAD + 0.00309647 NADP + 0.00309647 CoA + 0.00309647 FAD + 0.00309647 Pyridoxal phosphate + 0.00309647 S-Adenosyl-L-methionine + 0.219088 L-Glutamate + 0.00309647 Heme + 0.00309647 Mn2+ + 0.50987 Glycine + 0.00309647 Zn2+ + 0.427934 L-Alanine + 0.135407 GTP + 0.285438 L-Lysine + 0.200831 L-Aspartate + 0.00309647 GSH + 0.00309647 Sulfate + 0.246697 L-Arginine + 0.0841036 CTP + 0.219088 L-Glutamine + 0.179456 L-Serine + 0.00309647 TPP + 0.00309647 Cu2+ + 0.127801 L-Methionine + 0.0908319 UTP + 0.00309647 Ca2+ + 0.0472019 L-Tryptophan + 0.154519 L-Phenylalanine + 0.120677 L-Tyrosine + 0.0761465 L-Cysteine + 0.00309647 Tetrahydrofolate + 0.00309647 Cl- + 0.375389 L-Leucine + 0.0201567 dATP + 0.00309647 Putrescine + 0.0792636 L-Histidine + 0.184355 L-Proline + 0.200831 L-Asparagine + 0.00309647 Co2+ + 0.352233 L-Valine + 0.211073 L-Threonine + 0.00309647 Calomide + 0.00309647 10-Formyltetrahydrofolate + 0.00309647 K+ + 0.00309647 Riboflavin + 0.0118889 dGTP + 0.00309647 Mg + 0.00309647 Spermidine + 0.241799 L-Isoleucine + 0.00309647 5-Methyltetrahydrofolate + 0.0118889 dCTP + 0.0201567 TTP + 0.00309647 Siroheme + 0.0250106 Bactoprenyl diphosphate + 0.00309647 Fe2+ + 0.00309647 fe3 + 0.00309647 ACP + 0.00309647 2-Demethylmenaquinone 8 + 0.0250106 core oligosaccharide lipid A + 0.00309647 Menaquinone 8 + 0.010648 phosphatidylethanolamine dioctadecanoyl + 0.010648 Phosphatidylglycerol dioctadecanoyl + 0.00309647 Ubiquinone-8 + 0.0250106 Peptidoglycan polymer (n subunits) + 0.010648 Diisoheptadecanoylphosphatidylethanolamine + 0.010648 Dianteisoheptadecanoylphosphatidylethanolamine + 0.010648 Diisoheptadecanoylphosphatidylglycerol + 0.010648 Dianteisoheptadecanoylphosphatidylglycerol + 0.010648 Stearoylcardiolipin (B. subtilis) + 0.010648 Isoheptadecanoylcardiolipin (B. subtilis) + 0.010648 Anteisoheptadecanoylcardiolipin (B. subtilis) + Protein biosynthesis + DNA replication + RNA transcription → 40 ADP + 39.9969 Phosphate + 0.484609 PPi + 40 H+ + 0.00309647 Dimethylbenzimidazole + 0.00309647 Cobinamide + Biomass + 0.00309647 apo-ACP + 0.0250106 Peptidoglycan polymer (n-1 subunits)  (cytosol)

30. Peptidoglycan subunit synthesis (rxn10199_c0)
   Undecaprenyl-diphospho-N-acetylmuramoyl--N-acetylglucosamine-L-ala-D-glu-meso-2-6-diaminopimeloyl-D-ala-D-ala + Peptidoglycan polymer (n-1 subunits) ⇌ Bactoprenyl diphosphate + Peptidoglycan polymer (n subunits)  (cytosol)
   Genes: PERMA_RS02855

31. anteisoheptadecanoyl-CDPdiacylglycerol-serine O-phosphatidyltransferase (rxn10227_c0), EC 2.7.8.8
   L-Serine + CDP-1,2-dianteisoheptadecanoylglycerol → CMP + 2 H+ + Dianteisoheptadecanoylphosphatidylserine  (cytosol)

32. anteisoheptadecanoyl-phosphatidylserine decarboxylase (rxn10233_c0), EC 4.1.1.65
   2 H+ + Dianteisoheptadecanoylphosphatidylserine → CO2 + Dianteisoheptadecanoylphosphatidylethanolamine  (cytosol)

33. anteisoheptadecanoyl-glycerol-3-phosphate O-acyltransferase (rxn10206_c0), EC 2.3.1.15
   Glycerol-3-phosphate + fa12coa → CoA + 1-anteisoheptadecanoyl-sn-glycerol 3-phosphate  (cytosol)
   Genes: PERMA_RS03800 and PERMA_RS03065

34. 12-methyl-tetra-decanoyl-ACP:[acyl-carrier-protein] transferase (rxn05451_c0), EC 2.3.1.0
   CoA + 2 H+ + 12-methyl-tetra-decanoyl-ACP ⇌ fa4coa + ACP  (cytosol)
   Genes: PERMA_RS03230

35. anteisopentadecanoyl-glycerol-3-phosphate O-acyltransferase (rxn10209_c0), EC 2.3.1.15
   Glycerol-3-phosphate + fa4coa → CoA + 1-anteisopentadecanoyl-sn-glycerol 3-phosphate  (cytosol)
   Genes: PERMA_RS03800 and PERMA_RS03065

36. anteisopentadecanoyl-1-acylglycerol-3-phosphate O-acyltransferase (rxn10218_c0), EC 2.3.1.51
   fa4coa + 1-anteisopentadecanoyl-sn-glycerol 3-phosphate → CoA + H+ + 1,2-dianteisopentadecanoyl-sn-glycerol 3-phosphate  (cytosol)
   Genes: PERMA_RS00400

37. anteisopentadecanoyl-phosphatidate cytidylyltransferase (rxn10224_c0), EC 2.7.7.41
   CTP + 1,2-dianteisopentadecanoyl-sn-glycerol 3-phosphate ⇌ PPi + H+ + CDP-1,2-dianteisopentadecanoylglycerol  (cytosol)
   Genes: PERMA_RS01875

38. anteisopentadecanoyl-CDPdiacylglycerol:sn-glycerol-3-phosphate 3-phosphatidyltransferase (rxn10263_c0), EC 2.7.8.5
   Glycerol-3-phosphate + CDP-1,2-dianteisopentadecanoylglycerol ⇌ CMP + Dianteisopentadecanoylphosphatidylglycerophosphate  (cytosol)
   Genes: PERMA_RS03070 and PERMA_RS00765 and PERMA_RS02505 and PERMA_RS09585

39. anteisopentadecanoyl-Phosphatidylglycerophosphate phosphohydrolase (rxn10269_c0), EC 3.1.3.27
   H2O + Dianteisopentadecanoylphosphatidylglycerophosphate → Phosphate + H+ + Dianteisopentadecanoylphosphatidylglycerol  (cytosol)
   Genes: PERMA_RS00720

40. 12-methyl-tridecanoyl-ACP:[acyl-carrier-protein] transferase (rxn05455_c0), EC 2.3.1.0
   CoA + 2 H+ + 12-methyl-tridecanoyl-ACP ⇌ fa1coa + ACP  (cytosol)
   Genes: PERMA_RS03230

41. isotetradecanoyl-1-acylglycerol-3-phosphate O-acyltransferase (rxn10216_c0), EC 2.3.1.51
   fa1coa + 1-isotetradecanoyl-sn-glycerol 3-phosphate → CoA + H+ + 1,2-diisotetradecanoyl-sn-glycerol 3-phosphate  (cytosol)
   Genes: PERMA_RS00400

42. isotetradecanoyl-phosphatidate cytidylyltransferase (rxn10222_c0), EC 2.7.7.41
   CTP + 1,2-diisotetradecanoyl-sn-glycerol 3-phosphate ⇌ PPi + H+ + CDP-1,2-diisotetradecanoylglycerol  (cytosol)
   Genes: PERMA_RS01875

43. isotetradecanoyl-CDPdiacylglycerol:sn-glycerol-3-phosphate 3-phosphatidyltransferase (rxn10261_c0), EC 2.7.8.5
   Glycerol-3-phosphate + CDP-1,2-diisotetradecanoylglycerol ⇌ CMP + Diisotetradecanoylphosphatidylglycerophosphate  (cytosol)
   Genes: PERMA_RS03070 and PERMA_RS00765 and PERMA_RS02505 and PERMA_RS09585

44. isotetradecanoyl-Phosphatidylglycerophosphate phosphohydrolase (rxn10267_c0), EC 3.1.3.27
   H2O + Diisotetradecanoylphosphatidylglycerophosphate → Phosphate + H+ + Diisotetradecanoylphosphatidylglycerol  (cytosol)
   Genes: PERMA_RS00720

45. isotetradecanoyl-glycerol-3-phosphate O-acyltransferase (rxn10207_c0), EC 2.3.1.15
   Glycerol-3-phosphate + fa1coa → CoA + 1-isotetradecanoyl-sn-glycerol 3-phosphate  (cytosol)
   Genes: PERMA_RS03800 and PERMA_RS03065

46. 15-methyl-hexa-decanoyl-ACP:[acyl-carrier-protein] transferase (rxn05454_c0), EC 2.3.1.0
   CoA + 2 H+ + 15-methyl-hexa-decanoyl-ACP ⇌ fa11coa + ACP  (cytosol)
   Genes: PERMA_RS03230

47. isoheptadecanoyl-glycerol-3-phosphate O-acyltransferase (rxn10205_c0), EC 2.3.1.15
   Glycerol-3-phosphate + fa11coa → CoA + 1-isoheptadecanoyl-sn-glycerol 3-phosphate  (cytosol)
   Genes: PERMA_RS03800 and PERMA_RS03065

48. isoheptadecanoyl-1-acylglycerol-3-phosphate O-acyltransferase (rxn10214_c0), EC 2.3.1.51
   fa11coa + 1-isoheptadecanoyl-sn-glycerol 3-phosphate → CoA + H+ + 1,2-diisoheptadecanoyl-sn-glycerol 3-phosphate  (cytosol)
   Genes: PERMA_RS00400

49. isoheptadecanoyl-phosphatidate cytidylyltransferase (rxn10220_c0), EC 2.7.7.41
   CTP + 1,2-diisoheptadecanoyl-sn-glycerol 3-phosphate ⇌ PPi + H+ + CDP-1,2-diisoheptadecanoylglycerol  (cytosol)
   Genes: PERMA_RS01875

50. isoheptadecanoyl-CDPdiacylglycerol:sn-glycerol-3-phosphate 3-phosphatidyltransferase (rxn10259_c0), EC 2.7.8.5
   Glycerol-3-phosphate + CDP-1,2-diisoheptadecanoylglycerol ⇌ CMP + Diisoheptadecanoylphosphatidylglycerophosphate  (cytosol)
   Genes: PERMA_RS03070 and PERMA_RS00765 and PERMA_RS02505 and PERMA_RS09585

51. isoheptadecanoyl-Phosphatidylglycerophosphate phosphohydrolase (rxn10265_c0), EC 3.1.3.27
   H2O + Diisoheptadecanoylphosphatidylglycerophosphate → Phosphate + H+ + Diisoheptadecanoylphosphatidylglycerol  (cytosol)
   Genes: PERMA_RS00720

52. isoheptadecanoyl-cardiolipin synthase (rxn10337_c0)
   2 Diisoheptadecanoylphosphatidylglycerol → Glycerol + Isoheptadecanoylcardiolipin (B. subtilis)  (cytosol)

53. isoheptadecanoyl-CDPdiacylglycerol-serine O-phosphatidyltransferase (rxn10226_c0), EC 2.7.8.8
   L-Serine + CDP-1,2-diisoheptadecanoylglycerol → CMP + 2 H+ + Diisoheptadecanoylphosphatidylserine  (cytosol)

54. isoheptadecanoyl-phosphatidylserine decarboxylase (rxn10232_c0), EC 4.1.1.65
   2 H+ + Diisoheptadecanoylphosphatidylserine → CO2 + Diisoheptadecanoylphosphatidylethanolamine  (cytosol)

55. 3-methylbutanoyl-CoA:[acyl-carrier-protein] transferase (rxn05383_c0), EC 2.3.1.0
   Isovaleryl-CoA + ACP ⇌ CoA + H+ + isovaleryl-ACP  (cytosol)
   Genes: PERMA_RS03230

56. 3-methylbutanoyl-ACP:malonyl-[acyl-carrier-protein] C-acyltransferase (decarboxylating) (rxn05384_c0), EC 2.3.1.0
   Malonyl-acyl-carrierprotein- + isovaleryl-ACP → CO2 + ACP + 5-methyl-3-oxo-hexanoyl-ACP  (cytosol)
   Genes: PERMA_RS02550 and PERMA_RS03795

57. 5-methyl-3-oxo-hexanoyl-ACP:NADP+ oxidoreductase (rxn05385_c0), EC 1.1.1.0
   NADPH + H+ + 5-methyl-3-oxo-hexanoyl-ACP ⇌ NADP + 5-methyl-3-hydroxy-hexanoyl-ACP  (cytosol)
   Genes: PERMA_RS02540 and PERMA_RS06930 and PERMA_RS04810 and PERMA_RS03825

58. 5-methyl-3-hydroxy-hexanoyl-ACP hydro-lyase (rxn05386_c0), EC 4.2.1.0
   5-methyl-3-hydroxy-hexanoyl-ACP → H2O + 5-methyl-trans-hex-2-enoyl-ACP  (cytosol)

59. 5-methyl-trans-hex-2-enoyl-ACP:NAD+ oxidoreductase (A-specific) (rxn05439_c0), EC 1.3.1.0
   NADH + H+ + 5-methyl-trans-hex-2-enoyl-ACP → NAD + 5-methyl-hexanoyl-ACP  (cytosol)
   Genes: PERMA_RS09310

60. 5-methyl-hexanoyl-ACP:malonyl-[acyl-carrier-protein] C-acyltransferase (decarboxylating) (rxn05388_c0), EC 2.3.1.0
   Malonyl-acyl-carrierprotein- + 5-methyl-hexanoyl-ACP → CO2 + ACP + 7-methyl-3-oxo-octanoyl-ACP  (cytosol)
   Genes: PERMA_RS02550 and PERMA_RS03795

61. 7-methyl-3-oxo-octanoyl-ACP:NADP+ oxidoreductase (rxn05389_c0), EC 1.1.1.0
   NADPH + H+ + 7-methyl-3-oxo-octanoyl-ACP ⇌ NADP + 7-methyl-3-hydroxy-octanoyl-ACP  (cytosol)
   Genes: PERMA_RS02540 and PERMA_RS06930 and PERMA_RS04810 and PERMA_RS03825

62. 7-methyl-3-hydroxy-octanoyl-ACP hydro-lyase (rxn05390_c0), EC 4.2.1.0
   7-methyl-3-hydroxy-octanoyl-ACP → H2O + 7-methyl-trans-oct-2-enoyl-ACP  (cytosol)

63. 7-methyl-trans-oct-2-enoyl-ACP:NAD+ oxidoreductase (A-specific) (rxn05440_c0), EC 1.3.1.0
   NADH + H+ + 7-methyl-trans-oct-2-enoyl-ACP → NAD + 7-methyl-octanoyl-ACP  (cytosol)
   Genes: PERMA_RS09310

64. 7-methyl-octanoyl-ACP:malonyl-[acyl-carrier-protein] C-acyltransferase (decarboxylating) (rxn05392_c0), EC 2.3.1.0
   Malonyl-acyl-carrierprotein- + 7-methyl-octanoyl-ACP → CO2 + ACP + 9-methyl-3-oxo-decanoyl-ACP  (cytosol)
   Genes: PERMA_RS02550 and PERMA_RS03795

65. 9-methyl-3-oxo-decanoyl-ACP:NADP+ oxidoreductase (rxn05393_c0), EC 1.1.1.0
   NADPH + H+ + 9-methyl-3-oxo-decanoyl-ACP ⇌ NADP + 9-methyl-3-hydroxy-decanoyl-ACP  (cytosol)
   Genes: PERMA_RS02540 and PERMA_RS06930 and PERMA_RS04810 and PERMA_RS03825

66. 9-methyl-3-hydroxy-decanoyl-ACP hydro-lyase (rxn05394_c0), EC 4.2.1.0
   9-methyl-3-hydroxy-decanoyl-ACP → H2O + 9-methyl-trans-dec-2-enoyl-ACP  (cytosol)

67. 9-methyl-trans-dec-2-enoyl-ACP:NAD+ oxidoreductase (A-specific) (rxn05441_c0), EC 1.3.1.0
   NADH + H+ + 9-methyl-trans-dec-2-enoyl-ACP → NAD + 9-methyl-decanoyl-ACP  (cytosol)
   Genes: PERMA_RS09310

68. 9-methyl-decanoyl-ACP:malonyl-[acyl-carrier-protein] C-acyltransferase (decarboxylating) (rxn05396_c0), EC 2.3.1.0
   Malonyl-acyl-carrierprotein- + 9-methyl-decanoyl-ACP → CO2 + ACP + 11-methyl-3-oxo-dodecanoyl-ACP  (cytosol)
   Genes: PERMA_RS02550 and PERMA_RS03795

69. 11-methyl-3-oxo-dodecanoyl-ACP:NADP+ oxidoreductase (rxn05397_c0), EC 1.1.1.0
   NADPH + H+ + 11-methyl-3-oxo-dodecanoyl-ACP ⇌ NADP + 11-methyl-3-hydroxy-dodecanoyl-ACP  (cytosol)
   Genes: PERMA_RS02540 and PERMA_RS06930 and PERMA_RS04810 and PERMA_RS03825

70. 11-methyl-3-hydroxy-dodecanoyl-ACP hydro-lyase (rxn05398_c0), EC 4.2.1.0
   11-methyl-3-hydroxy-dodecanoyl-ACP → H2O + 11-methyl-trans-dodec-2-enoyl-ACP  (cytosol)

71. 11-methyl-trans-dodec-2-enoyl-ACP:NAD+ oxidoreductase (A-specific) (rxn05442_c0), EC 1.3.1.0
   NADH + H+ + 11-methyl-trans-dodec-2-enoyl-ACP → NAD + 11-methyl-dodecanoyl-ACP  (cytosol)
   Genes: PERMA_RS09310

72. 11-methyl-dodecanoyl-ACP:malonyl-[acyl-carrier-protein] C-acyltransferase (decarboxylating) (rxn05400_c0), EC 2.3.1.0
   Malonyl-acyl-carrierprotein- + 11-methyl-dodecanoyl-ACP → CO2 + ACP + 13-methyl-3-oxo-tetra-decanoyl-ACP  (cytosol)
   Genes: PERMA_RS02550 and PERMA_RS03795

73. 13-methyl-3-oxo-tetra-decanoyl-ACP:NADP+ oxidoreductase (rxn05401_c0), EC 1.1.1.0
   NADPH + H+ + 13-methyl-3-oxo-tetra-decanoyl-ACP ⇌ NADP + 13-methyl-3-hydroxy-tetra-decanoyl-ACP  (cytosol)
   Genes: PERMA_RS02540 and PERMA_RS06930 and PERMA_RS04810 and PERMA_RS03825

74. 13-methyl-3-hydroxy-tetra-decanoyl-ACP hydro-lyase (rxn05402_c0), EC 4.2.1.0
   13-methyl-3-hydroxy-tetra-decanoyl-ACP → H2O + 13-methyl-trans-tetra-dec-2-enoyl-ACP  (cytosol)

75. 13-methyl-trans-tetra-dec-2-enoyl-ACP:NAD+ oxidoreductase (A-specific) (rxn05443_c0), EC 1.3.1.0
   NADH + H+ + 13-methyl-trans-tetra-dec-2-enoyl-ACP → NAD + 13-methyl-tetra-decanoyl-ACP  (cytosol)
   Genes: PERMA_RS09310

76. 13-methyl-tetra-decanoyl-ACP:malonyl-[acyl-carrier-protein] C-acyltransferase (decarboxylating) (rxn05404_c0), EC 2.3.1.0
   Malonyl-acyl-carrierprotein- + 13-methyl-tetra-decanoyl-ACP → CO2 + ACP + 15-methyl-3-oxo-hexa-decanoyl-ACP  (cytosol)
   Genes: PERMA_RS02550 and PERMA_RS03795

77. 15-methyl-3-oxo-hexa-decanoyl-ACP:NADP+ oxidoreductase (rxn05405_c0), EC 1.1.1.0
   NADPH + H+ + 15-methyl-3-oxo-hexa-decanoyl-ACP ⇌ NADP + 15-methyl-3-hydroxy-hexa-decanoyl-ACP  (cytosol)
   Genes: PERMA_RS02540 and PERMA_RS06930 and PERMA_RS04810 and PERMA_RS03825

78. 15-methyl-3-hydroxy-hexa-decanoyl-ACP hydro-lyase (rxn05406_c0), EC 4.2.1.0
   15-methyl-3-hydroxy-hexa-decanoyl-ACP → H2O + 15-methyl-trans-hexa-dec-2-enoyl-ACP  (cytosol)

79. 15-methyl-trans-hexa-dec-2-enoyl-ACP:NAD+ oxidoreductase (A-specific) (rxn05444_c0), EC 1.3.1.0
   NADH + H+ + 15-methyl-trans-hexa-dec-2-enoyl-ACP → NAD + 15-methyl-hexa-decanoyl-ACP  (cytosol)
   Genes: PERMA_RS09310

80. 4-methyl-3-oxo-pentanoyl-ACP:NADP+ oxidoreductase (rxn05410_c0), EC 1.1.1.0
   NADPH + H+ + 4-methyl-3-oxo-pentanoyl-ACP ⇌ NADP + 4-methyl-3-hydroxy-pentanoyl-ACP  (cytosol)
   Genes: PERMA_RS02540 and PERMA_RS06930 and PERMA_RS04810 and PERMA_RS03825

81. 4-methyl-3-oxo-hexanoyl-ACP:NADP+ oxidoreductase (rxn05360_c0), EC 1.1.1.0
   NADPH + H+ + 4-methyl-3-oxo-hexanoyl-ACP ⇌ NADP + 4-methyl-3-hydroxy-hexanoyl-ACP  (cytosol)
   Genes: PERMA_RS02540 and PERMA_RS06930 and PERMA_RS04810 and PERMA_RS03825

82. 4-methyl-3-hydroxy-hexanoyl-ACP hydro-lyase (rxn05361_c0), EC 4.2.1.0
   4-methyl-3-hydroxy-hexanoyl-ACP → H2O + 4-methyl-trans-hex-2-enoyl-ACP  (cytosol)

83. 4-methyl-trans-hex-2-enoyl-ACP:NAD+ oxidoreductase (A-specific) (rxn05433_c0), EC 1.3.1.0
   NADH + H+ + 4-methyl-trans-hex-2-enoyl-ACP → NAD + 4-methyl-hexanoyl-ACP  (cytosol)
   Genes: PERMA_RS09310

84. 4-methyl-hexanoyl-ACP:malonyl-[acyl-carrier-protein] C-acyltransferase (decarboxylating) (rxn05363_c0), EC 2.3.1.0
   Malonyl-acyl-carrierprotein- + 4-methyl-hexanoyl-ACP → CO2 + ACP + 6-methyl-3-oxo-octanoyl-ACP  (cytosol)
   Genes: PERMA_RS02550 and PERMA_RS03795